Metabolic pathways - Planococcus plakortidis (part 4 of 7)
KEGG pathway ppla01100
Organism: Planococcus plakortidis (Prokaryotes > Bacteria > Bacilli > Planococcus)
Derived from the reference map by orthology, which does not show that the pathway is active here.

[Pimeloyl-ACP biosynthesis, BioC-BioH pathway, malonyl-ACP => pimeloyl-ACP (module M00572, partly present)]
Step 1: Malonyl-[acyl-carrier protein] <=> Malonyl-[acp] methyl ester. Reaction R09543. No gene is listed for this step.
Step 2: Malonyl-[acp] methyl ester <=> 3-Ketoglutaryl-[acp] methyl ester. Malonyl-[acp] methyl ester + Malonyl-[acyl-carrier protein] <=> 3-Ketoglutaryl-[acp] methyl ester + CO2 + Acyl-carrier protein (R10115, EC 2.3.1.179). Catalysed by 3-oxoacyl-[acyl-carrier-protein] synthase II: BBI15_06290.
Step 3: 3-Ketoglutaryl-[acp] methyl ester <=> 3-Hydroxyglutaryl-[acp] methyl ester. 3-Ketoglutaryl-[acp] methyl ester + NADPH + H+ <=> 3-Hydroxyglutaryl-[acp] methyl ester + NADP+ (R10116, EC 1.1.1.100). Catalysed by 3-oxoacyl-[acyl-carrier protein] reductase: BBI15_00215, BBI15_05380, BBI15_13715, BBI15_16005.
Step 4: 3-Hydroxyglutaryl-[acp] methyl ester <=> Enoylglutaryl-[acp] methyl ester. 3-Hydroxyglutaryl-[acp] methyl ester <=> Enoylglutaryl-[acp] methyl ester + H2O (R10117, EC 4.2.1.59). Catalysed by 3-hydroxyacyl-[acyl-carrier-protein] dehydratase: BBI15_08135.
Step 5: Enoylglutaryl-[acp] methyl ester <=> Glutaryl-[acp] methyl ester. Enoylglutaryl-[acp] methyl ester + NADPH + H+ <=> Glutaryl-[acp] methyl ester + NADP+ (R10118, EC 1.3.1.10). Catalysed by enoyl-[acyl-carrier protein] reductase I: BBI15_06160.
Step 6: Glutaryl-[acp] methyl ester <=> 3-Ketopimeloyl-[acp] methyl ester. Glutaryl-[acp] methyl ester + Malonyl-[acyl-carrier protein] <=> 3-Ketopimeloyl-[acp] methyl ester + CO2 + Acyl-carrier protein (R10119, EC 2.3.1.179). Catalysed by 3-oxoacyl-[acyl-carrier-protein] synthase II: BBI15_06290.
Step 7: 3-Ketopimeloyl-[acp] methyl ester <=> 3-Hydroxypimeloyl-[acp] methyl ester. 3-Ketopimeloyl-[acp] methyl ester + NADPH + H+ <=> 3-Hydroxypimeloyl-[acp] methyl ester + NADP+ (R10120, EC 1.1.1.100). Catalysed by 3-oxoacyl-[acyl-carrier protein] reductase: BBI15_00215, BBI15_05380, BBI15_13715, BBI15_16005.
Step 8: 3-Hydroxypimeloyl-[acp] methyl ester <=> Enoylpimeloyl-[acp] methyl ester. 3-Hydroxypimeloyl-[acp] methyl ester <=> Enoylpimeloyl-[acp] methyl ester + H2O (R10121, EC 4.2.1.59). Catalysed by 3-hydroxyacyl-[acyl-carrier-protein] dehydratase: BBI15_08135.
Step 9: Enoylpimeloyl-[acp] methyl ester <=> Pimeloyl-[acyl-carrier protein] methyl ester. Enoylpimeloyl-[acp] methyl ester + NADPH + H+ <=> Pimeloyl-[acyl-carrier protein] methyl ester + NADP+ (R10122, EC 1.3.1.10). Catalysed by enoyl-[acyl-carrier protein] reductase I: BBI15_06160.
Step 10: Pimeloyl-[acyl-carrier protein] methyl ester <=> Pimeloyl-[acyl-carrier protein]. Reaction R09725. No gene is listed for this step.

[Leucine degradation, leucine => acetoacetate + acetyl-CoA (module M00036, partly present)]
Step 1: L-Leucine <=> 4-Methyl-2-oxopentanoate. L-Leucine + 2-Oxoglutarate <=> 4-Methyl-2-oxopentanoate + L-Glutamate (R01090, EC 2.6.1.42). Catalysed by branched-chain amino acid aminotransferase: BBI15_11230, BBI15_12275.
Step 2: 4-Methyl-2-oxopentanoate + Enzyme N6-(lipoyl)lysine => [Dihydrolipoyllysine-residue (2-methylpropanoyl)transferase] S-(3-methylbutanoyl)dihydrolipoyllysine. 4-Methyl-2-oxopentanoate + Thiamin diphosphate <=> 3-Methyl-1-hydroxybutyl-ThPP + CO2 (R07601, EC 1.2.4.4). Catalysed by 2-oxoisovalerate dehydrogenase E1 component subunit alpha: BBI15_03490; 2-oxoisovalerate dehydrogenase E1 component subunit beta: BBI15_03495. Then: 3-Methyl-1-hydroxybutyl-ThPP + Enzyme N6-(lipoyl)lysine <=> [Dihydrolipoyllysine-residue (2-methylpropanoyl)transferase] S-(3-methylbutanoyl)dihydrolipoyllysine + Thiamin diphosphate (R07602, EC 1.2.4.4). Catalysed by 2-oxoisovalerate dehydrogenase E1 component subunit alpha: BBI15_03490; 2-oxoisovalerate dehydrogenase E1 component subunit beta: BBI15_03495.
Step 3: [Dihydrolipoyllysine-residue (2-methylpropanoyl)transferase] S-(3-methylbutanoyl)dihydrolipoyllysine <=> 3-Methylbutanoyl-CoA + Enzyme N6-(dihydrolipoyl)lysine. 3-Methylbutanoyl-CoA + Enzyme N6-(dihydrolipoyl)lysine <=> CoA + [Dihydrolipoyllysine-residue (2-methylpropanoyl)transferase] S-(3-methylbutanoyl)dihydrolipoyllysine (R04097, EC 2.3.1.168). Catalysed by 2-oxoisovalerate dehydrogenase E2 component (dihydrolipoyl transacylase): BBI15_03500.
Step 4: Enzyme N6-(dihydrolipoyl)lysine <=> Enzyme N6-(lipoyl)lysine. Reaction R07618 (BBI15_03485, BBI15_05880, BBI15_10750), as in step 6 of module M00009.
Step 5: From the product of step 3: 3-Methylbutanoyl-CoA <=> 3-Methylcrotonyl-CoA. 3-Methylbutanoyl-CoA + FAD <=> 3-Methylcrotonyl-CoA + FADH2 (R04095, EC 1.3.8.7). Catalysed by acyl-CoA dehydrogenase: BBI15_09155, BBI15_14185.
Step 6: 3-Methylcrotonyl-CoA <=> 3-Methylglutaconyl-CoA. Reaction R04138. No gene is listed for this step.
Step 7: 3-Methylglutaconyl-CoA <=> (S)-3-Hydroxy-3-methylglutaryl-CoA. Reaction R02085. No gene is listed for this step.
Step 8: (S)-3-Hydroxy-3-methylglutaryl-CoA <=> Acetoacetate. (S)-3-Hydroxy-3-methylglutaryl-CoA <=> Acetyl-CoA + Acetoacetate (R01360, EC 4.1.3.4). Catalysed by hydroxymethylglutaryl-CoA lyase: BBI15_04955, BBI15_10930.

[Methylcitrate cycle (module M00982, partly present)]
Step 1: Oxaloacetate + Propanoyl-CoA <=> 2-Methylcitrate. 2-Methylcitrate + CoA <=> Propanoyl-CoA + Oxaloacetate + H2O (R00931, EC 2.3.3.5). Catalysed by 2-methylcitrate synthase: BBI15_02280, BBI15_04175.
Step 2: 2-Methylcitrate <=> 2-Methyl-trans-aconitate. Reaction R11263. No gene is listed for this step.
Step 3: 2-Methyl-trans-aconitate <=> (Z)-But-2-ene-1,2,3-tricarboxylate. Reaction R11264. No gene is listed for this step.
Step 4: (Z)-But-2-ene-1,2,3-tricarboxylate <=> (2S,3R)-3-Hydroxybutane-1,2,3-tricarboxylate. (2S,3R)-3-Hydroxybutane-1,2,3-tricarboxylate <=> (Z)-But-2-ene-1,2,3-tricarboxylate + H2O (R04425, EC 4.2.1.99). Catalysed by aconitate hydratase A / 2-methylisocitrate dehydratase: BBI15_03910.
Step 5: (2S,3R)-3-Hydroxybutane-1,2,3-tricarboxylate <=> Succinate. (2S,3R)-3-Hydroxybutane-1,2,3-tricarboxylate <=> Pyruvate + Succinate (R00409, EC 4.1.3.30). Catalysed by isocitrate/methylisocitrate lyase: BBI15_06665.
Step 6: Succinate <=> Fumarate. Reaction R02164 (BBI15_02515, BBI15_02520, BBI15_02510), as in step 8 of module M00009.
Step 7: Fumarate <=> (S)-Malate. Reaction R01082 (BBI15_13865), as in step 9 of module M00009.
Step 8: (S)-Malate <=> Oxaloacetate. Reaction R00342 (BBI15_02290), as in step 10 of module M00009. Alternatively: Reaction R00361 (BBI15_11270), as in step 10 of module M00009.

[De novo pyrimidine biosynthesis, glutamine (+ PRPP) => UMP (module M00051, partly present)]
Step 1: L-Glutamine <=> Carbamoyl phosphate. 2 ATP + L-Glutamine + HCO3- + H2O <=> 2 ADP + Orthophosphate + L-Glutamate + Carbamoyl phosphate (R00575, EC 6.3.5.5). Catalysed by carbamoyl-phosphate synthase large subunit: BBI15_05535, BBI15_11960; carbamoyl-phosphate synthase small subunit: BBI15_05540, BBI15_11965.
Step 2: Carbamoyl phosphate <=> N-Carbamoyl-L-aspartate. Carbamoyl phosphate + L-Aspartate <=> Orthophosphate + N-Carbamoyl-L-aspartate (R01397, EC 2.1.3.2). Catalysed by aspartate carbamoyltransferase catalytic subunit: BBI15_05550.
Step 3: N-Carbamoyl-L-aspartate <=> (S)-Dihydroorotate. (S)-Dihydroorotate + H2O <=> N-Carbamoyl-L-aspartate (R01993, EC 3.5.2.3). Catalysed by dihydroorotase: BBI15_05545.
Step 4: (S)-Dihydroorotate <=> Orotate. (S)-Dihydroorotate + NAD+ <=> Orotate + H+ + NADH (R01869, EC 1.3.1.14). Catalysed by dihydroorotate dehydrogenase electron transfer subunit: BBI15_05530; dihydroorotate dehydrogenase (NAD+) catalytic subunit: BBI15_05525.
Step 5: Orotate + 5-Phospho-alpha-D-ribose 1-diphosphate <=> Orotidine 5'-phosphate. Orotidine 5'-phosphate + Diphosphate <=> Orotate + 5-Phospho-alpha-D-ribose 1-diphosphate (R01870, EC 2.4.2.10). Catalysed by orotate phosphoribosyltransferase: BBI15_05515.
Step 6: Orotidine 5'-phosphate <=> UMP. Orotidine 5'-phosphate <=> UMP + CO2 (R00965, EC 4.1.1.23). Catalysed by orotidine-5'-phosphate decarboxylase: BBI15_05520.

[NAD biosynthesis, tryptophan => quinolinate => NAD (module M00912, partly present)]
Step 1: L-Tryptophan <=> L-Formylkynurenine. L-Tryptophan + Oxygen <=> L-Formylkynurenine (R00678, EC 1.13.11.11). Catalysed by tryptophan 2,3-dioxygenase: BBI15_08675.
Step 2: L-Formylkynurenine <=> L-Kynurenine. L-Formylkynurenine + H2O <=> Formate + L-Kynurenine (R01959, EC 3.5.1.9). Catalysed by arylformamidase: BBI15_00925.
Step 3: L-Kynurenine <=> 3-Hydroxy-L-kynurenine. Reaction R01960. No gene is listed for this step.
Step 4: 3-Hydroxy-L-kynurenine <=> 3-Hydroxyanthranilate. 3-Hydroxy-L-kynurenine + H2O <=> 3-Hydroxyanthranilate + L-Alanine (R02668, EC 3.7.1.3). Catalysed by kynureninase: BBI15_00920.
Step 5: 3-Hydroxyanthranilate <=> 2-Amino-3-carboxymuconate semialdehyde. Reaction R02665. No gene is listed for this step.
Step 6: 2-Amino-3-carboxymuconate semialdehyde <=> Quinolinate. Quinolinate + H2O <=> 2-Amino-3-carboxymuconate semialdehyde (R04293). Non-enzymatic.
Step 7: Quinolinate <=> Nicotinate D-ribonucleotide. Reaction R03348 (BBI15_15725), as in step 3 of module M00115.
Step 8: Nicotinate D-ribonucleotide <=> Deamino-NAD+. Reaction R03005 (BBI15_02995), as in step 4 of module M00115.
Step 9: Deamino-NAD+ <=> NAD+. Reaction R00189 (BBI15_00230), as in step 5 of module M00115.

[Tryptophan biosynthesis, chorismate => tryptophan (module M00023, partly present)]
Step 1: Chorismate <=> Anthranilate. Chorismate + Ammonia <=> Anthranilate + Pyruvate + H2O (R00985, EC 4.1.3.27). Catalysed by anthranilate synthase component I: BBI15_13210; anthranilate synthase component II: BBI15_13215. Alternatively: Chorismate + L-Glutamine <=> Anthranilate + Pyruvate + L-Glutamate (R00986, EC 4.1.3.27). Catalysed by anthranilate synthase component I: BBI15_13210; anthranilate synthase component II: BBI15_13215.
Step 2: Anthranilate <=> N-(5-Phospho-D-ribosyl)anthranilate. N-(5-Phospho-D-ribosyl)anthranilate + Diphosphate <=> Anthranilate + 5-Phospho-alpha-D-ribose 1-diphosphate (R01073, EC 2.4.2.18). Catalysed by anthranilate phosphoribosyltransferase: BBI15_14195.
Step 3: N-(5-Phospho-D-ribosyl)anthranilate <=> 1-(2-Carboxyphenylamino)-1-deoxy-D-ribulose 5-phosphate. Reaction R03509. No gene is listed for this step.
Step 4: 1-(2-Carboxyphenylamino)-1-deoxy-D-ribulose 5-phosphate <=> Indoleglycerol phosphate. 1-(2-Carboxyphenylamino)-1-deoxy-D-ribulose 5-phosphate <=> Indoleglycerol phosphate + CO2 + H2O (R03508, EC 4.1.1.48). Catalysed by indole-3-glycerol phosphate synthase: BBI15_14200.
Step 5: Indoleglycerol phosphate <=> L-Tryptophan. L-Serine + Indoleglycerol phosphate <=> L-Tryptophan + D-Glyceraldehyde 3-phosphate + H2O (R02722, EC 4.2.1.20). Catalysed by tryptophan synthase alpha chain: BBI15_14210; tryptophan synthase beta chain: BBI15_14205.

[Pyrimidine deoxyribonucleotide biosynthesis, UDP => dTTP (module M00938, partly present)]
Step 1: UDP <=> dUDP. Reaction R02018 (BBI15_03370, BBI15_11015, BBI15_11010), as in step 7 of module M00053.
Step 2: dUDP <=> dUTP. Reaction R02331 (BBI15_04715), as in step 8 of module M00053.
Step 3: dUTP <=> dUMP. Reaction R02100. No gene is listed for this step.
Step 4: dUMP <=> dTMP. dUMP + 5,10-Methylenetetrahydrofolate <=> Dihydrofolate + dTMP (R02101, EC 2.1.1.45). Catalysed by thymidylate synthase: BBI15_04365.
Step 5: dTMP <=> dTDP. ATP + dTMP <=> ADP + dTDP (R02094, EC 2.7.4.9). Catalysed by dTMP kinase: BBI15_11820.
Step 6: dTDP <=> dTTP. ATP + dTDP <=> ADP + dTTP (R02093, EC 2.7.4.6). Catalysed by nucleoside-diphosphate kinase: BBI15_04715.

[Adenine ribonucleotide degradation, AMP => Urate (module M00958, partly present)]
Step 1: AMP <=> IMP. Reaction R00181. No gene is listed for this step.
Step 2: IMP <=> Inosine. IMP + H2O <=> Inosine + Orthophosphate (R01126, EC 3.1.3.5). Catalysed by 5'-nucleotidase / UDP-sugar diphosphatase: BBI15_07960.
Step 3: From the substrate of step 1: AMP <=> Adenosine. AMP + H2O <=> Adenosine + Orthophosphate (R00183, EC 3.1.3.5). Catalysed by 5'-nucleotidase / UDP-sugar diphosphatase: BBI15_07960.
Step 4: Adenosine <=> Inosine. Adenosine + H2O <=> Inosine + Ammonia (R01560, EC 3.5.4.4). Catalysed by purine-nucleoside/S-methyl-5'-thioadenosine phosphorylase / adenosine deaminase: BBI15_11240.
Step 5: Inosine <=> Hypoxanthine. Inosine + Orthophosphate <=> Hypoxanthine + alpha-D-Ribose 1-phosphate (R01863, EC 2.4.2.1). Catalysed by purine-nucleoside phosphorylase: BBI15_04320; purine-nucleoside/S-methyl-5'-thioadenosine phosphorylase / adenosine deaminase: BBI15_11240.
Step 6: Hypoxanthine <=> Xanthine. Reaction R01768 or R01769. No gene is listed for this step.
Step 7: Xanthine <=> Urate. Reaction R02103 or R02107. No gene is listed for this step.

[Phenylalanine biosynthesis, chorismate => phenylpyruvate => phenylalanine (module M00024, partly present)]
Step 1: Chorismate <=> Prephenate (R01715, EC 5.4.99.5). Catalysed by chorismate mutase: BBI15_04700; chorismate mutase: BBI15_02780; 3-deoxy-7-phosphoheptulonate synthase / chorismate mutase: BBI15_02060.
Step 2: Prephenate <=> Phenylpyruvate. Prephenate <=> Phenylpyruvate + H2O + CO2 (R01373, EC 4.2.1.51). Catalysed by prephenate dehydratase: BBI15_02785.
Step 3: Phenylpyruvate <=> L-Phenylalanine. L-Phenylalanine + 2-Oxoglutarate <=> Phenylpyruvate + L-Glutamate (R00694, EC 2.6.1.1, 2.6.1.9). Catalysed by aspartate aminotransferase: BBI15_04585; histidinol-phosphate aminotransferase: BBI15_13245.

[Tyrosine biosynthesis, chorismate => HPP => tyrosine (module M00025, partly present)]
Step 1: Chorismate <=> Prephenate. Reaction R01715 (BBI15_04700, BBI15_02780, BBI15_02060), as in step 1 of module M00024.
Step 2: Prephenate <=> 3-(4-Hydroxyphenyl)pyruvate. Prephenate + NAD+ <=> 3-(4-Hydroxyphenyl)pyruvate + CO2 + NADH + H+ (R01728, EC 1.3.1.12). Catalysed by prephenate dehydrogenase: BBI15_04695.
Step 3: 3-(4-Hydroxyphenyl)pyruvate <=> L-Tyrosine. L-Tyrosine + 2-Oxoglutarate <=> 3-(4-Hydroxyphenyl)pyruvate + L-Glutamate (R00734, EC 2.6.1.1, 2.6.1.9). Catalysed by aspartate aminotransferase: BBI15_04585; histidinol-phosphate aminotransferase: BBI15_13245.

[Propanoyl-CoA metabolism, propanoyl-CoA => succinyl-CoA (module M00741, partly present)]
Step 1: Propanoyl-CoA <=> (S)-Methylmalonyl-CoA. ATP + Propanoyl-CoA + HCO3- <=> ADP + Orthophosphate + (S)-Methylmalonyl-CoA (R01859, EC 6.4.1.3). Catalysed by propionyl-CoA carboxylase beta subunit: BBI15_03535.
Step 2: (S)-Methylmalonyl-CoA <=> (R)-Methylmalonyl-CoA. (R)-Methylmalonyl-CoA <=> (S)-Methylmalonyl-CoA (R02765, EC 5.1.99.1). Catalysed by methylmalonyl-CoA/ethylmalonyl-CoA epimerase: BBI15_03530.
Step 3: (R)-Methylmalonyl-CoA <=> Succinyl-CoA (R00833, EC 5.4.99.2). Catalysed by methylmalonyl-CoA mutase: BBI15_03505, BBI15_03510.

[Isoleucine biosynthesis, pyruvate => 2-oxobutanoate (module M00535, partly present)]
Step 1: Pyruvate <=> (R)-2-Methylmalate. Reaction R07399. No gene is listed for this step.
Step 2: (R)-2-Methylmalate <=> 2-Methylmaleate. (R)-2-Methylmalate <=> 2-Methylmaleate + H2O (R03896, EC 4.2.1.35). Catalysed by 3-isopropylmalate/(R)-2-methylmalate dehydratase large subunit: BBI15_10960, BBI15_12305; 3-isopropylmalate/(R)-2-methylmalate dehydratase small subunit: BBI15_10955, BBI15_12310.
Step 3: 2-Methylmaleate <=> D-erythro-3-Methylmalate. 2-Methylmaleate + H2O <=> D-erythro-3-Methylmalate (R03898, EC 4.2.1.35). Catalysed by 3-isopropylmalate/(R)-2-methylmalate dehydratase large subunit: BBI15_10960, BBI15_12305; 3-isopropylmalate/(R)-2-methylmalate dehydratase small subunit: BBI15_10955, BBI15_12310.
Step 4: D-erythro-3-Methylmalate <=> 2-Oxobutanoate. 2-Oxobutanoate + CO2 + NADH + H+ <=> D-erythro-3-Methylmalate + NAD+ (R00994, EC 1.1.1.85). Catalysed by 3-isopropylmalate dehydrogenase: BBI15_12300.

[Serine biosynthesis, glycerate-3P => serine (module M00020, partly present)]
Step 1: 3-Phospho-D-glycerate <=> 3-Phosphonooxypyruvate. 3-Phospho-D-glycerate + NAD+ <=> 3-Phosphonooxypyruvate + NADH + H+ (R01513, EC 1.1.1.95). Catalysed by D-3-phosphoglycerate dehydrogenase / 2-oxoglutarate reductase: BBI15_09180.
Step 2: 3-Phosphonooxypyruvate <=> O-Phospho-L-serine. Reaction R04173. No gene is listed for this step.
Step 3: O-Phospho-L-serine <=> L-Serine. O-Phospho-L-serine + H2O <=> L-Serine + Orthophosphate (R00582, EC 3.1.3.3). Catalysed by phosphoserine phosphatase: BBI15_09175.

[Glycogen degradation, glycogen => glucose-6P (module M00855, partly present)]
Step 1: Starch <=> D-Glucose 1-phosphate. Starch + Orthophosphate <=> Amylose + D-Glucose 1-phosphate (R02111, EC 2.4.1.1). Catalysed by glycogen phosphorylase: BBI15_13445.
Step 2: D-Glucose 1-phosphate <=> D-Glucose 6-phosphate (R08639, EC 5.4.2.2). Catalysed by phosphoglucomutase: BBI15_00870.

[Lipoic acid biosynthesis, animals and bacteria, octanoyl-ACP => dihydrolipoyl-H => dihydrolipoyl-E2 (module M00883, partly present)]
Step 1: Octanoyl-[acp] <=> [Glycine cleavage system H]-N6-octanoyl-L-lysine. Octanoyl-[acp] + Glycine cleavage system H <=> [Glycine cleavage system H]-N6-octanoyl-L-lysine + Acyl-carrier protein (R12428, EC 2.3.1.181). Catalysed by lipoyl(octanoyl) transferase: BBI15_08860.
Step 2: [Glycine cleavage system H]-N6-octanoyl-L-lysine <=> Dihydrolipoylprotein. Reaction R12424. No gene is listed for this step.
Step 3: Dihydrolipoylprotein <=> Enzyme N6-(dihydrolipoyl)lysine. Dihydrolipoylprotein + Lipoyl-carrier protein E2 <=> Glycine cleavage system H + Enzyme N6-(dihydrolipoyl)lysine (R12432, EC 2.3.1.204). Catalysed by lipoyl-[GcvH]:protein N-lipoyltransferase: BBI15_08455.

[Guanine ribonucleotide degradation, GMP => Urate (module M00959, partly present)]
Step 1: GMP <=> Guanosine. GMP + H2O <=> Guanosine + Orthophosphate (R01227, EC 3.1.3.5). Catalysed by 5'-nucleotidase / UDP-sugar diphosphatase: BBI15_07960.
Step 2: Guanosine <=> Guanine. Guanosine + Orthophosphate <=> Guanine + alpha-D-Ribose 1-phosphate (R02147, EC 2.4.2.1). Catalysed by purine-nucleoside phosphorylase: BBI15_04320; purine-nucleoside/S-methyl-5'-thioadenosine phosphorylase / adenosine deaminase: BBI15_11240.
Step 3: Guanine <=> Xanthine. Reaction R01676. No gene is listed for this step.
Step 4: Xanthine <=> Urate. Reaction R02103 or R02107. No gene is listed for this step.

[UDP-GalNAcA biosynthesis, UDP-GlcNAc => UDP-GalNAcA (module M01036, partly present)]
Step 1: UDP-N-acetyl-alpha-D-glucosamine <=> UDP-N-acetyl-2-amino-2-deoxy-D-glucuronate. UDP-N-acetyl-alpha-D-glucosamine + 2 NAD+ + H2O <=> UDP-N-acetyl-2-amino-2-deoxy-D-glucuronate + 2 NADH + 2 H+ (R00421, EC 1.1.1.136). Catalysed by UDP-N-acetyl-D-glucosamine/UDP-N-acetyl-D-galactosamine dehydrogenase: BBI15_07075, BBI15_07525.
Step 2: UDP-N-acetyl-2-amino-2-deoxy-D-glucuronate <=> UDP-N-acetyl-D-galactosaminuronic acid. Reaction R08706. No gene is listed for this step.
Step 3: From the substrate of step 1: UDP-N-acetyl-alpha-D-glucosamine <=> UDP-N-acetyl-D-galactosamine. Reaction R00418. No gene is listed for this step.
Step 4: UDP-N-acetyl-D-galactosamine <=> UDP-N-acetyl-D-galactosaminuronic acid. UDP-N-acetyl-D-galactosamine + 2 NAD+ + H2O <=> UDP-N-acetyl-D-galactosaminuronic acid + 2 NADH + 2 H+ (R06894, EC 1.1.1.-). Catalysed by UDP-N-acetyl-D-glucosamine/UDP-N-acetyl-D-galactosamine dehydrogenase: BBI15_07075, BBI15_07525.

[Further reactions]
  (25R)-3alpha,7alpha,12alpha-Trihydroxy-5beta-cholestan-26-oyl-CoA <=> (25S)-3alpha,7alpha,12alpha-Trihydroxy-5beta-cholestan-26-oyl-CoA (R08734, EC 5.1.99.4). Catalysed by alpha-methylacyl-CoA racemase: BBI15_14190.
  (25R)-3alpha,7alpha-Dihydroxy-5beta-cholestanoyl-CoA <=> (25S)-3alpha,7alpha-Dihydroxy-5beta-cholestanoyl-CoA (R08739, EC 5.1.99.4). Catalysed by alpha-methylacyl-CoA racemase: BBI15_14190.
  Propenoyl-CoA <=> Propanoyl-CoA. Propanoyl-CoA + NADP+ <=> Propenoyl-CoA + NADPH + H+ (R00919, EC 1.3.1.-). Catalysed by acrylyl-CoA reductase (NADPH): BBI15_10790.
  trans,trans-Farnesyl diphosphate <=> Presqualene diphosphate. 2 trans,trans-Farnesyl diphosphate <=> Diphosphate + Presqualene diphosphate (R00702, EC 2.5.1.21, 2.5.1.96). Catalysed by farnesyl-diphosphate farnesyltransferase: BBI15_14405; 4,4'-diapophytoene synthase: BBI15_09590.
  Presqualene diphosphate <=> Squalene. Presqualene diphosphate + NADPH + H+ <=> Diphosphate + Squalene + NADP+ (R02872, EC 2.5.1.21). Catalysed by farnesyl-diphosphate farnesyltransferase: BBI15_14405.
  Catechol <=> 2-Hydroxymuconate semialdehyde. Catechol + Oxygen <=> 2-Hydroxymuconate semialdehyde (R00816, EC 1.13.11.2). Catalysed by catechol 2,3-dioxygenase: BBI15_13785.
  2-Hydroxymuconate <=> gamma-Oxalocrotonate (R03966, EC 5.3.2.6). Catalysed by 4-oxalocrotonate tautomerase: BBI15_08440.
  2-Hydroxy-2,4-pentadienoate <=> 4-Hydroxy-2-oxopentanoate. 2-Hydroxy-2,4-pentadienoate + H2O <=> 4-Hydroxy-2-oxopentanoate (R02601, EC 4.2.1.80). Catalysed by 2-keto-4-pentenoate hydratase: BBI15_13650.
  4-Methylcatechol <=> 2-Hydroxy-5-methyl-cis,cis-muconic semialdehyde. 4-Methylcatechol + Oxygen <=> 2-Hydroxy-5-methyl-cis,cis-muconic semialdehyde (R05295, EC 1.13.11.2). Catalysed by catechol 2,3-dioxygenase: BBI15_13785.
  2-Hydroxy-5-methyl-cis,cis-muconate <=> 2-Oxo-5-methyl-cis-muconate (R05389, EC 5.3.2.6). Catalysed by 4-oxalocrotonate tautomerase: BBI15_08440.
  3-Oxo-OPC8-CoA <=> OPC6-CoA. OPC6-CoA + Acetyl-CoA <=> CoA + 3-Oxo-OPC8-CoA (R07891, EC 2.3.1.16). Catalysed by acetyl-CoA acyltransferase: BBI15_01425, BBI15_14175.
  3-Oxo-OPC6-CoA <=> OPC4-CoA. OPC4-CoA + Acetyl-CoA <=> CoA + 3-Oxo-OPC6-CoA (R07895, EC 2.3.1.16). Catalysed by acetyl-CoA acyltransferase: BBI15_01425, BBI15_14175.
  3-Oxo-OPC4-CoA <=> (+)-7-Isojasmonic acid CoA. (+)-7-Isojasmonic acid CoA + Acetyl-CoA <=> CoA + 3-Oxo-OPC4-CoA (R07899, EC 2.3.1.16). Catalysed by acetyl-CoA acyltransferase: BBI15_01425, BBI15_14175.
  Pyruvate <=> Oxaloacetate. ATP + Pyruvate + HCO3- <=> ADP + Orthophosphate + Oxaloacetate (R00344, EC 6.4.1.1). Catalysed by pyruvate carboxylase: BBI15_05800.
  (R)-3-Hydroxybutanoyl-CoA <=> Crotonoyl-CoA. (R)-3-Hydroxybutanoyl-CoA <=> Crotonoyl-CoA + H2O (R03027, EC 4.2.1.55). Catalysed by 3-hydroxybutyryl-CoA dehydratase: BBI15_02295.
  (2S)-Ethylmalonyl-CoA <=> (2R)-Ethylmalonyl-CoA (R09979, EC 5.1.99.1). Catalysed by methylmalonyl-CoA/ethylmalonyl-CoA epimerase: BBI15_03530.
  2-Oxoglutarate <=> L-Glutamate. L-Glutamate + NADP+ + H2O <=> 2-Oxoglutarate + Ammonia + NADPH + H+ (R00248, EC 1.4.1.13, 1.4.1.3, 1.4.1.4). Catalysed by glutamate dehydrogenase (NAD(P)+): BBI15_13540; glutamate dehydrogenase (NADP+): BBI15_03565; glutamate synthase (NADPH) large chain: BBI15_09645; glutamate synthase (NADPH) small chain: BBI15_09640.
  D-Erythrose 4-phosphate + Glycerone phosphate <=> Sedoheptulose 1,7-bisphosphate. Sedoheptulose 1,7-bisphosphate <=> Glycerone phosphate + D-Erythrose 4-phosphate (R01829, EC 4.1.2.13). Catalysed by fructose-bisphosphate aldolase, class I: BBI15_16040; fructose-bisphosphate aldolase, class II: BBI15_08295.
  15-cis-Phytoene <=> all-trans-Phytofluene. 15-cis-Phytoene + Acceptor <=> all-trans-Phytofluene + Reduced acceptor (R09692, EC 1.3.99.28, 1.3.99.29, 1.3.99.31). Catalysed by phytoene desaturase: BBI15_09595.
  all-trans-Phytofluene <=> all-trans-zeta-Carotene. all-trans-Phytofluene + Acceptor <=> all-trans-zeta-Carotene + Reduced acceptor (R04787, EC 1.3.99.28, 1.3.99.29, 1.3.99.31). Catalysed by phytoene desaturase: BBI15_09595.
  all-trans-zeta-Carotene <=> all-trans-Neurosporene. all-trans-zeta-Carotene + Reduced acceptor + Oxygen <=> all-trans-Neurosporene + 2 H2O + Acceptor (R04798, EC 1.3.99.26, 1.3.99.28, 1.3.99.31). Catalysed by phytoene desaturase: BBI15_09595.
  all-trans-Neurosporene <=> Lycopene. all-trans-Neurosporene + Reduced acceptor + Oxygen <=> Lycopene + Acceptor + 2 H2O (R04800, EC 1.3.99.26, 1.3.99.31). Catalysed by phytoene desaturase: BBI15_09595.
  5-Oxopentanoate <=> Glutarate. 5-Oxopentanoate + NAD+ + H2O <=> Glutarate + NADH + H+ (R02401, EC 1.2.1.20). Catalysed by succinate-semialdehyde dehydrogenase / glutarate-semialdehyde dehydrogenase: gabD (BBI15_06580).
  L-Lysine <=> D-Lysine (R00460, EC 5.1.1.10). Catalysed by amino-acid racemase: BBI15_10410.
  Hydroxypyruvate <=> D-Glycerate. D-Glycerate + NAD+ <=> Hydroxypyruvate + NADH + H+ (R01388, EC 1.1.1.26). Catalysed by glyoxylate reductase: BBI15_08765.
  D-Glycerate <=> 2-Phospho-D-glycerate. D-Glycerate + ATP <=> 2-Phospho-D-glycerate + ADP (R08572, EC 2.7.1.165). Catalysed by glycerate 2-kinase: BBI15_16185.
  2-Phosphoglycolate <=> Glycolate. 2-Phosphoglycolate + H2O <=> Glycolate + Orthophosphate (R01334, EC 3.1.3.18). Catalysed by phosphoglycolate phosphatase: BBI15_07375, BBI15_09940.
  Uridine <=> alpha-D-Ribose 1-phosphate. Uridine + Orthophosphate <=> Uracil + alpha-D-Ribose 1-phosphate (R01876, EC 2.4.2.2). Catalysed by pyrimidine-nucleoside phosphorylase: deoA (BBI15_04905).
  Adenylyl-[sulfur-carrier protein] <=> Thiocarboxy-[sulfur-carrier protein]. [Enzyme]-S-sulfanylcysteine + Adenylyl-[sulfur-carrier protein] + Reduced acceptor <=> AMP + Thiocarboxy-[sulfur-carrier protein] + [Enzyme]-cysteine + Acceptor (R07461, EC 2.8.1.4). Catalysed by tRNA uracil 4-sulfurtransferase: BBI15_02145.
  4-Amino-5-hydroxymethyl-2-methylpyrimidine diphosphate + 2-(2-Carboxy-4-methylthiazol-5-yl)ethyl phosphate <=> Thiamin monophosphate. 4-Amino-5-hydroxymethyl-2-methylpyrimidine diphosphate + 2-(2-Carboxy-4-methylthiazol-5-yl)ethyl phosphate <=> Thiamin monophosphate + Diphosphate + CO2 (R10712, EC 2.5.1.3). Catalysed by thiamine-phosphate pyrophosphorylase: BBI15_07905.
  2-Methoxy-6-all-trans-polyprenyl-1,4-benzoquinol <=> 5-Methoxy-2-methyl-3-(all-trans-polyprenyl)benzene-1,4-diol. S-Adenosyl-L-methionine + 2-Methoxy-6-all-trans-polyprenyl-1,4-benzoquinol <=> S-Adenosyl-L-homocysteine + 5-Methoxy-2-methyl-3-(all-trans-polyprenyl)benzene-1,4-diol (R09737, EC 2.1.1.201). Catalysed by demethylmenaquinone methyltransferase / 2-methoxy-6-polyprenyl-1,4-benzoquinol methylase: BBI15_04725.
  N-Succinyl-LL-2,6-diaminoheptanedioate <=> LL-2,6-Diaminoheptanedioate. N-Succinyl-LL-2,6-diaminoheptanedioate + H2O <=> Succinate + LL-2,6-Diaminoheptanedioate (R02734, EC 3.5.1.18). Catalysed by succinyl-diaminopimelate desuccinylase: BBI15_00470, BBI15_01970.
  2-(1,2-Epoxy-1,2-dihydrophenyl)acetyl-CoA <=> 2-Oxepin-2(3H)-ylideneacetyl-CoA (R09837, EC 5.3.3.18). Catalysed by 2-(1,2-epoxy-1,2-dihydrophenyl)acetyl-CoA isomerase: BBI15_00970, BBI15_09145.
  3-Oxo-5,6-dehydrosuberyl-CoA <=> 5-Carboxy-2-pentenoyl-CoA. 3-Oxo-5,6-dehydrosuberyl-CoA + CoA <=> 5-Carboxy-2-pentenoyl-CoA + Acetyl-CoA (R09839, EC 2.3.1.223). Catalysed by 2-(1,2-epoxy-1,2-dihydrophenyl)acetyl-CoA isomerase: BBI15_00970, BBI15_09145.
  (3S)-3-Hydroxyadipyl-CoA <=> 3-Oxoadipyl-CoA. (3S)-3-Hydroxyadipyl-CoA + NAD+ <=> 3-Oxoadipyl-CoA + NADH + H+ (R06941, EC 1.1.1.157). Catalysed by 3-hydroxybutyryl-CoA dehydrogenase: BBI15_07780, BBI15_08340, BBI15_09110.
  3-Oxoadipyl-CoA <=> Succinyl-CoA. Succinyl-CoA + Acetyl-CoA <=> CoA + 3-Oxoadipyl-CoA (R00829, EC 2.3.1.16). Catalysed by acetyl-CoA acyltransferase: BBI15_01425, BBI15_14175.
  L-Galactose <=> L-Galactono-1,4-lactone. L-Galactose + NAD+ <=> L-Galactono-1,4-lactone + NADH + H+ (R07675, EC 1.1.1.122). Catalysed by D-threo-aldose 1-dehydrogenase: BBI15_15470.
  Oxaloacetate <=> L-Aspartate. L-Aspartate + 2-Oxoglutarate <=> Oxaloacetate + L-Glutamate (R00355, EC 2.6.1.1). Catalysed by aspartate aminotransferase: BBI15_04585.
  Anthraniloyl-CoA <=> 2-Methylquinolin-4-ol. Anthraniloyl-CoA + 2 Malonyl-CoA <=> 2-Methylquinolin-4-ol + 3 CO2 + 3 CoA (R12049, EC 2.3.1.-). Catalysed by acyl carrier protein: BBI15_05375.
  Indoleglycerol phosphate <=> Indole. Indoleglycerol phosphate <=> Indole + D-Glyceraldehyde 3-phosphate (R02340, EC 4.2.1.20). Catalysed by tryptophan synthase alpha chain: BBI15_14210; tryptophan synthase beta chain: BBI15_14205.
  Acetate <=> Acetyl-CoA. ATP + Acetate + CoA <=> AMP + Diphosphate + Acetyl-CoA (R00235, EC 6.2.1.1). Catalysed by acetyl-CoA synthetase: BBI15_02085, BBI15_02150, BBI15_08775.
  5,10-Methylenetetrahydrofolate <=> 5-Methyltetrahydrofolate. 5-Methyltetrahydrofolate + NAD+ <=> 5,10-Methylenetetrahydrofolate + NADH + H+ (R07168, EC 1.5.1.54). Catalysed by methionine synthase / methylenetetrahydrofolate reductase (NADH): BBI15_14775.
  Thiamin monophosphate <=> Thiamine. Thiamin monophosphate + H2O <=> Thiamine + Orthophosphate (R02135, EC 3.1.3.1, 3.1.3.100). Catalysed by alkaline phosphatase: BBI15_11215; ribosome biogenesis GTPase / thiamine phosphate phosphatase: BBI15_00885, BBI15_05435.
  Thiamine <=> Thiamin diphosphate. ATP + Thiamine <=> AMP + Thiamin diphosphate (R00619, EC 2.7.6.2). Catalysed by thiamine pyrophosphokinase: BBI15_05425.
  UDP-N-acetyl-alpha-D-glucosamine <=> UDP-2-acetamido-4-dehydro-2,6-dideoxyglucose. UDP-N-acetyl-alpha-D-glucosamine <=> UDP-2-acetamido-4-dehydro-2,6-dideoxyglucose + H2O (R10266, EC 4.2.1.135). Catalysed by UDP-N-acetylglucosamine 4,6-dehydratase: BBI15_06860, BBI15_07555.
  2-trans,6-trans-Farnesal <=> Farnesoic acid. 2-trans,6-trans-Farnesal + NAD+ + H2O <=> Farnesoic acid + NADH + H+ (R08146, EC 1.2.1.3). Catalysed by aldehyde dehydrogenase (NAD+): BBI15_00220.
  3-Ureidopropionate <=> beta-Alanine. 3-Ureidopropionate + H2O <=> beta-Alanine + CO2 + Ammonia (R00905, EC 3.5.1.6). Catalysed by beta-ureidopropionase / N-carbamoyl-L-amino-acid hydrolase: BBI15_06565, BBI15_09975.
  (R)-3-Ureidoisobutyrate <=> (R)-3-Amino-2-methylpropanoate. (R)-3-Ureidoisobutyrate + H2O <=> (R)-3-Amino-2-methylpropanoate + CO2 + Ammonia (R04666, EC 3.5.1.6). Catalysed by beta-ureidopropionase / N-carbamoyl-L-amino-acid hydrolase: BBI15_06565, BBI15_09975.
  (S)-Allantoin <=> Allantoate. (S)-Allantoin + H2O <=> Allantoate (R02425, EC 3.5.2.5). Catalysed by allantoinase: BBI15_09980.
